One subsystem of P2_B6 (Mvgnu/glyclact), a genome-scale metabolic model of an organism or community that the file does not name: 32 reactions and 10 genes.
The model file names no subsystems; reactions are grouped by the subsystem or pathway that their identifiers have in BiGG, VMH, KEGG or MetaCyc, so a group may be only a fragment of its pathway.

1. 2-Acetolactate methylmutase
   (S)-2-Acetolactate -> 2-Oxo-3-hydroxyisovalerate  (cytosol)
   Genes: PPNIJLAK_01722

2. (R)-2,3-Dihydroxy-3-methylbutanoate:NADP+ oxidoreductase
   (R)-2,3-Dihydroxy-3-methylbutanoate + NADP+ <-> 2-Oxo-3-hydroxyisovalerate + H+ + NADPH  (cytosol)
   Genes: PPNIJLAK_01722

3. Acetyldiaminopimelate transaminase
   2-Oxoglutarate + N6 Acetyl LL 2 6 diaminoheptanedioate + H+ <-> N Acetyl L 2 amino 6 oxopimelate + L-Glutamate  (cytosol)

4. Aminopeptidase
   Ala L glu L + H2O <-> L-Alanine + L-Glutamate  (cytosol)
   Genes: PPNIJLAK_01613

5. L-alanine dehydrogenase, EC 1.4.1.1
   L-Alanine + H2O + NAD+ -> H+ + NADH + Ammonium + Pyruvate  (cytosol)
   Genes: PPNIJLAK_01433 or PPNIJLAK_01630

6. Aminopeptidase
   Ala-Gln + H2O <-> L-Alanine + L-Glutamine  (cytosol)
   Genes: PPNIJLAK_01613

7. Aminopeptidase
   Ala L asp L + H2O <-> L-Alanine + L-Aspartate  (cytosol)
   Genes: PPNIJLAK_01613

8. Aminopeptidase
   H2O + H+ + Met L ala L C8H16N2O3S <-> L-Alanine + L-Methionine  (cytosol)
   Genes: PPNIJLAK_01613

9. Aminopeptidase
   Ala-L-Thr-L + H2O <-> L-Alanine + L-Threonine  (cytosol)
   Genes: PPNIJLAK_01613

10. Aminopeptidase
   L-alanylglycine + H2O <-> L-Alanine + Glycine  (cytosol)
   Genes: PPNIJLAK_01613

11. Aminopeptidase
   Ala-Leu + H2O <-> L-Alanine + L-Leucine  (cytosol)
   Genes: PPNIJLAK_01613

12. Aminopeptidase
   Ala-His + H2O <-> L-Alanine + L-Histidine  (cytosol)
   Genes: PPNIJLAK_01613

13. Gly-Leu aminopeptidase
   Gly-Leu + H2O <-> Glycine + L-Leucine + H+  (cytosol)
   Genes: PPNIJLAK_01613

14. Aminopeptidase
   Gly asn L + H2O <-> L-Asparagine + Glycine  (cytosol)
   Genes: PPNIJLAK_01613

15. Aminopeptidase
   Gly asp L + H2O <-> L-Aspartate + Glycine  (cytosol)
   Genes: PPNIJLAK_01613

16. Aminopeptidase
   Gly-Gln + H2O <-> L-Glutamine + Glycine  (cytosol)
   Genes: PPNIJLAK_01613

17. Pyridoxal-5-phosphate synthase
   Glyceraldehyde 3-phosphate + L-Glutamine + Alpha-D-Ribose 5-phosphate -> L-Glutamate + 3 H2O + H+ + Phosphate + Pyridoxal 5'-phosphate  (cytosol)
   Genes: PPNIJLAK_03035 or (PPNIJLAK_03035 and PPNIJLAK_03036)

18. Aminopeptidase
   Gly glu L + H2O <-> L-Glutamate + Glycine  (cytosol)
   Genes: PPNIJLAK_01613

19. Ornithine transacetylase, EC 2.3.1.35
   N2-Acetyl-L-ornithine + L-Glutamate <-> N-Acetyl-L-glutamate + Ornithine  (cytosol)
   Genes: PPNIJLAK_00010

20. Ornithine cyclodeaminase
   Ornithine -> Ammonium + L-Proline  (cytosol)
   Genes: PPNIJLAK_03600

21. Aminopeptidase
   Gly-Met + H2O <-> Glycine + L-Methionine  (cytosol)
   Genes: PPNIJLAK_01613

22. Gly-Cys aminopeptidase
   Gly-Cys + H2O <-> L-Cysteine + Glycine + H+  (cytosol)
   Genes: PPNIJLAK_01613

23. Gly-Phe aminopeptidase
   Gly-Phe + H2O <-> Glycine + L-Phenylalanine + H+  (cytosol)
   Genes: PPNIJLAK_01613

24. Gly-Try aminopeptidase
   Gly-Tyr + H2O <-> Glycine + L-Tyrosine + H+  (cytosol)
   Genes: PPNIJLAK_01613

25. Phospho-threonine phosphatase
   H2O + L-Threonine O-3-phosphate <-> Phosphate + L-Threonine  (cytosol)

26. Aminopeptidase
   Gly pro L C7H12N2O3 + H2O -> Glycine + H+ + L-Proline  (cytosol)
   Genes: PPNIJLAK_01613

27. Aminopeptidase
   H2O + Proline-histidine-glutamine tripeptide -> L-Glutamate + L-Histidine + L-Proline  (cytosol)
   Genes: PPNIJLAK_01613

28. Aminopeptidase
   H2O + Serine-glutamine-glycine tripeptide -> L-Glutamate + Glycine + L-Serine  (cytosol)
   Genes: PPNIJLAK_01613

29. 5-methyltetrahydropteroyltriglutamate methyltransferase
   S-Adenosyl-L-homocysteine + H+ + 5 Methyltetrahydropteroyltri L glutamate C25H36N8O12 <-> S-Adenosyl-L-methionine + Tetrahydropteroyltri L glutamate C24H34N8O12  (cytosol)

30. Phosphoribosyl-ATP pyrophosphatase
   H2O + 1-(5-Phosphoribosyl)-ATP -> Diphosphate + 1-(5-Phosphoribosyl)-AMP + H+  (cytosol)
   Genes: PPNIJLAK_02992

31. 3-phosphoshikimate 1-carboxyvinyltransferase
   Phosphoenolpyruvate + Shikimate 5-phosphate <-> 5-O-(1-Carboxyvinyl)-3-phosphoshikimate + Phosphate  (cytosol)

32. PUTA3, EC 1.2.1.88, 1.5.1.12
   L-Glutamate 5-semialdehyde + H2O + NAD+ -> L-Glutamate + 2 H+ + NADH  (cytosol)
   Genes: PPNIJLAK_01097

Subsystem: Amino Acid Metabolism